Peroxisome - Arthrobacter sp. 7749
KEGG pathway artq04146
Organism: Arthrobacter sp. 7749 (Prokaryotes > Bacteria > Actinomycetota > Arthrobacter)
Genes are placed on KEGG's reference pathway by orthology. The organism may not use every step.
Class: Cellular Processes > Transport and catabolism

Genes
* CGQ24_10875: acyl-CoA dehydrogenase [K00232; EC 1.3.3.6]
* CGQ24_00685: long-chain fatty acid--CoA ligase [K01897; EC 6.2.1.3]
* CGQ24_03570: long-chain fatty acid--CoA ligase [K01897; EC 6.2.1.3]
* CGQ24_07275: long-chain fatty acid--CoA ligase [K01897; EC 6.2.1.3]
* CGQ24_10565: long-chain fatty acid--CoA ligase [K01897; EC 6.2.1.3]
* CGQ24_12795: NADH pyrophosphatase [K03426; EC 3.6.1.22]
* CGQ24_11495: FAD-binding protein [K00803; EC 2.5.1.26]
* CGQ24_02980: alanine--glyoxylate aminotransferase [K00830; EC 2.6.1.44, 2.6.1.45, 2.6.1.51]
* CGQ24_15730: isocitrate dehydrogenase (NADP(+)) [K00031; EC 1.1.1.42]
* CGQ24_00665: hydroxymethylglutaryl-CoA lyase [K01640; EC 4.1.3.4]
* CGQ24_01330: hydroxymethylglutaryl-CoA lyase [K01640; EC 4.1.3.4]
* CGQ24_06235: catalase [K03781; EC 1.11.1.6]
* CGQ24_08900: superoxide dismutase [K04564; EC 1.15.1.1]
